A KEGG organism pathway
Organism: Tardiphaga robiniae (Prokaryotes > Bacteria > Alphaproteobacteria > Tardiphaga) (part 4 of 9)
Derived from the reference map by orthology, which does not show that the pathway is active here.

## Reaction sequence 50 (genes listed for only part of it)
6) Glycine <=> L-Serine. 5,10-Methylenetetrahydrofolate + Glycine + H2O <=> Tetrahydrofolate + L-Serine (R00945, EC 2.1.2.1). Catalysed by glycine hydroxymethyltransferase: HB776_10910, HB776_25475.
7) L-Serine + Glyoxylate <=> Hydroxypyruvate + Glycine (R00588, EC 2.6.1.45). Catalysed by alanine-glyoxylate transaminase / serine-glyoxylate transaminase / serine-pyruvate transaminase: HB776_02990, HB776_25990.
8) Hydroxypyruvate <=> D-Glycerate. D-Glycerate + NAD+ <=> Hydroxypyruvate + NADH + H+ (R01388, EC 1.1.1.26, 1.1.1.81). Catalysed by glyoxylate reductase: HB776_23455; glyoxylate/hydroxypyruvate reductase: HB776_00790, HB776_12260, HB776_13465, HB776_28945. Alternatively: D-Glycerate + NADP+ <=> Hydroxypyruvate + NADPH + H+ (R01392, EC 1.1.1.79, 1.1.1.81). Catalysed by glyoxylate/hydroxypyruvate reductase: HB776_00790, HB776_12260, HB776_13465, HB776_28945.
9) D-Glycerate <=> 3-Phospho-D-glycerate. Reaction R01514. No gene is listed for this step.
10) From the product of step 7: Glycine <=> Ammonia. Reaction R01221 (gcvP, lpdA, HB776_23635, gcvT, gcvH), as in step 4 of reaction sequence 29.

## Reaction sequence 51 (genes listed for only part of it)
1) UDP-N-acetyl-alpha-D-glucosamine <=> UDP-3-O-(3-hydroxytetradecanoyl)-N-acetylglucosamine. (3R)-3-Hydroxytetradecanoyl-[acyl-carrier protein] + UDP-N-acetyl-alpha-D-glucosamine <=> Acyl-carrier protein + UDP-3-O-(3-hydroxytetradecanoyl)-N-acetylglucosamine (R04567, EC 2.3.1.129). Catalysed by UDP-N-acetylglucosamine acyltransferase: lpxA (HB776_06590).
2) UDP-3-O-(3-hydroxytetradecanoyl)-N-acetylglucosamine <=> UDP-3-O-(3-hydroxytetradecanoyl)-D-glucosamine. UDP-3-O-(3-hydroxytetradecanoyl)-N-acetylglucosamine + H2O <=> UDP-3-O-(3-hydroxytetradecanoyl)-D-glucosamine + Acetate (R04587, EC 3.5.1.108). Catalysed by UDP-3-O-[3-hydroxymyristoyl] N-acetylglucosamine deacetylase: HB776_02205.
3) UDP-3-O-(3-hydroxytetradecanoyl)-D-glucosamine <=> UDP-2,3-bis(3-hydroxytetradecanoyl)glucosamine. UDP-3-O-(3-hydroxytetradecanoyl)-D-glucosamine + (3R)-3-Hydroxytetradecanoyl-[acyl-carrier protein] <=> UDP-2,3-bis(3-hydroxytetradecanoyl)glucosamine + Acyl-carrier protein (R04550, EC 2.3.1.191). Catalysed by UDP-3-O-[3-hydroxymyristoyl] glucosamine N-acyltransferase: lpxD (HB776_06580).
4) UDP-2,3-bis(3-hydroxytetradecanoyl)glucosamine <=> Lipid X. UDP-2,3-bis(3-hydroxytetradecanoyl)glucosamine + H2O <=> UMP + Lipid X (R04549, EC 3.6.1.54). Catalysed by UDP-2,3-diacylglucosamine hydrolase: HB776_06595.
5) UDP-2,3-bis(3-hydroxytetradecanoyl)glucosamine + Lipid X <=> Lipid A disaccharide. UDP-2,3-bis(3-hydroxytetradecanoyl)glucosamine + Lipid X <=> UDP + Lipid A disaccharide (R04606, EC 2.4.1.182). Catalysed by lipid-A-disaccharide synthase: lpxB (HB776_06600).
6) Lipid A disaccharide <=> 2,3,2'3'-Tetrakis(3-hydroxytetradecanoyl)-D-glucosaminyl-1,6-beta-D-glucosamine 1,4'-bisphosphate. ATP + Lipid A disaccharide <=> ADP + 2,3,2'3'-Tetrakis(3-hydroxytetradecanoyl)-D-glucosaminyl-1,6-beta-D-glucosamine 1,4'-bisphosphate (R04657, EC 2.7.1.130). Catalysed by tetraacyldisaccharide 4'-kinase: HB776_29735.
7) 2,3,2'3'-Tetrakis(3-hydroxytetradecanoyl)-D-glucosaminyl-1,6-beta-D-glucosamine 1,4'-bisphosphate <=> 3-Deoxy-D-manno-octulosonyl-lipid IV(A). 2,3,2'3'-Tetrakis(3-hydroxytetradecanoyl)-D-glucosaminyl-1,6-beta-D-glucosamine 1,4'-bisphosphate + CMP-3-deoxy-D-manno-octulosonate <=> 3-Deoxy-D-manno-octulosonyl-lipid IV(A) + CMP (R04658, EC 2.4.99.12). Catalysed by 3-deoxy-D-manno-octulosonic-acid transferase: HB776_29730.
8) 3-Deoxy-D-manno-octulosonyl-lipid IV(A) <=> KDO2-lipid IVA. 3-Deoxy-D-manno-octulosonyl-lipid IV(A) + CMP-3-deoxy-D-manno-octulosonate <=> KDO2-lipid IVA + CMP (R05074, EC 2.4.99.13). Catalysed by 3-deoxy-D-manno-octulosonic-acid transferase: HB776_29730.
9) KDO2-lipid IVA <=> Lauroyl-KDO2-lipid IV(A). Dodecanoyl-[acyl-carrier protein] + KDO2-lipid IVA <=> Lauroyl-KDO2-lipid IV(A) + Acyl-carrier protein (R05146, EC 2.3.1.241). Catalysed by Kdo2-lipid IVA lauroyltransferase/acyltransferase: HB776_05100.
10) Lauroyl-KDO2-lipid IV(A) <=> KDO2-lipid A. Reaction R05075. No gene is listed for this step.

## Reaction sequence 52 (genes listed for only part of it)
1) L-Aspartate <=> 4-Phospho-L-aspartate. Reaction R00480 (HB776_21325), as in step 1 of reaction sequence 11.
2) 4-Phospho-L-aspartate <=> L-Aspartate 4-semialdehyde. Reaction R02291 (HB776_25045), as in step 2 of reaction sequence 11.
3) L-Aspartate 4-semialdehyde <=> L-Homoserine. Reaction R01773 (HB776_08630), as in step 3 of reaction sequence 21. Alternatively: Reaction R01775 (HB776_08630), as in step 3 of reaction sequence 21.
4) L-Homoserine <=> O-Succinyl-L-homoserine. Succinyl-CoA + L-Homoserine <=> CoA + O-Succinyl-L-homoserine (R01777, EC 2.3.1.46). Catalysed by homoserine O-acetyltransferase/O-succinyltransferase: HB776_01925, HB776_10140, HB776_18060, HB776_20600.
5) O-Succinyl-L-homoserine <=> L-Cystathionine. Reaction R03260. No gene is listed for this step.
6) From the product of step 3: L-Homoserine <=> O-Phospho-L-homoserine. Reaction R01771 (HB776_21080), as in step 4 of reaction sequence 21.
7) O-Phospho-L-homoserine <=> L-Cystathionine. Reaction R13363. No gene is listed for this step.
8) L-Cystathionine <=> L-Homocysteine. L-Cystathionine + H2O <=> L-Homocysteine + Ammonia + Pyruvate (R01286, EC 4.4.1.13). Catalysed by cysteine-S-conjugate beta-lyase: metC (HB776_08165).
9) L-Homocysteine <=> L-Methionine. 5-Methyltetrahydrofolate + L-Homocysteine <=> Tetrahydrofolate + L-Methionine (R00946, EC 2.1.1.13). Catalysed by 5-methyltetrahydrofolate--homocysteine methyltransferase: metH (HB776_30745). Alternatively: 5-Methyltetrahydropteroyltri-L-glutamate + L-Homocysteine <=> Tetrahydropteroyltri-L-glutamate + L-Methionine (R04405, EC 2.1.1.14). Catalysed by 5-methyltetrahydropteroyltriglutamate--homocysteine methyltransferase: metE (HB776_07000), HB776_13010.

## Reaction sequence 53 (genes listed for only part of it)
1) Cob(II)yrinate a,c diamide <=> Adenosyl cobyrinate a,c diamide. 2 ATP + 2 Cob(II)yrinate a,c diamide + [Reduced NADPH---hemoprotein reductase] <=> 2 Triphosphate + 2 Adenosyl cobyrinate a,c diamide + [Oxidized NADPH---hemoprotein reductase] (R12184, EC 2.5.1.17). Catalysed by cob(I)alamin adenosyltransferase: HB776_20735; cob(I)alamin adenosyltransferase: cobO (HB776_14995).
2) Adenosyl cobyrinate a,c diamide <=> Adenosyl cobyrinate hexaamide. Adenosyl cobyrinate a,c diamide + 4 L-Glutamine + 4 ATP + 4 H2O <=> Adenosyl cobyrinate hexaamide + 4 L-Glutamate + 4 Orthophosphate + 4 ADP (R05225, EC 6.3.5.10). Catalysed by adenosylcobyric acid synthase: HB776_14990.
3) Adenosyl cobyrinate hexaamide <=> Adenosyl cobinamide. ATP + Adenosyl cobyrinate hexaamide + (R)-1-Aminopropan-2-ol <=> ADP + Orthophosphate + Adenosyl cobinamide (R07302, EC 6.3.1.10). Catalysed by cobalamin biosynthesis protein CobC: HB776_14975; adenosylcobinamide-phosphate synthase: HB776_14985.
4) Adenosyl cobinamide <=> Adenosyl cobinamide phosphate. Adenosyl cobinamide + ATP <=> Adenosyl cobinamide phosphate + ADP (R05221, EC 2.7.1.156). Catalysed by adenosylcobinamide kinase / adenosylcobinamide-phosphate guanylyltransferase: cobU (HB776_15010). Alternatively: Adenosyl cobinamide + GTP <=> Adenosyl cobinamide phosphate + GDP (R06558, EC 2.7.1.156). Catalysed by adenosylcobinamide kinase / adenosylcobinamide-phosphate guanylyltransferase: cobU.
Alternative to steps 3-4: Adenosyl cobyrinate hexaamide <=> Adenosyl cobinamide phosphate. Adenosyl cobyrinate hexaamide + D-1-Aminopropan-2-ol O-phosphate + ATP <=> Adenosyl cobinamide phosphate + ADP + Orthophosphate (R06529, EC 6.3.1.10). Catalysed by cobalamin biosynthesis protein CobC: HB776_14975; adenosylcobinamide-phosphate synthase: HB776_14985.
5) Adenosyl cobinamide phosphate <=> Adenosine-GDP-cobinamide. Adenosyl cobinamide phosphate + GTP <=> Adenosine-GDP-cobinamide + Diphosphate (R05222, EC 2.7.7.62). Catalysed by adenosylcobinamide kinase / adenosylcobinamide-phosphate guanylyltransferase: cobU.
6) New starting compound: Dimethylbenzimidazole <=> N1-(5-Phospho-alpha-D-ribosyl)-5,6-dimethylbenzimidazole. Reaction R04148. No gene is listed for this step.
7) N1-(5-Phospho-alpha-D-ribosyl)-5,6-dimethylbenzimidazole <=> alpha-Ribazole. N1-(5-Phospho-alpha-D-ribosyl)-5,6-dimethylbenzimidazole + H2O <=> alpha-Ribazole + Orthophosphate (R04594, EC 3.1.3.73). Catalysed by alpha-ribazole phosphatase: HB776_12025.
8) Adenosine-GDP-cobinamide + alpha-Ribazole <=> Cobamide coenzyme. Cobamide coenzyme + GMP <=> Adenosine-GDP-cobinamide + alpha-Ribazole (R05223, EC 2.7.8.26). Catalysed by adenosylcobinamide-GDP ribazoletransferase: cobS (HB776_15025).

## Reaction sequence 54
1) Phenylacetic acid <=> Phenylacetyl-CoA. ATP + Phenylacetic acid + CoA <=> AMP + Diphosphate + Phenylacetyl-CoA (R02539, EC 6.2.1.30). Catalysed by phenylacetate-CoA ligase: paaF (HB776_16555).
2) Phenylacetyl-CoA <=> 2-(1,2-Epoxy-1,2-dihydrophenyl)acetyl-CoA. Phenylacetyl-CoA + Oxygen + NADPH + H+ <=> 2-(1,2-Epoxy-1,2-dihydrophenyl)acetyl-CoA + H2O + NADP+ (R09838, EC 1.14.13.149). Catalysed by ring-1,2-phenylacetyl-CoA epoxidase subunit PaaA: paaA (HB776_16605); ring-1,2-phenylacetyl-CoA epoxidase subunit PaaB: paaB (HB776_16600); ring-1,2-phenylacetyl-CoA epoxidase subunit PaaC: paaC (HB776_16595); ring-1,2-phenylacetyl-CoA epoxidase subunit PaaD: paaJ (HB776_16590); ring-1,2-phenylacetyl-CoA epoxidase subunit PaaE: paaK (HB776_16585).
3) 2-(1,2-Epoxy-1,2-dihydrophenyl)acetyl-CoA <=> 2-Oxepin-2(3H)-ylideneacetyl-CoA (R09837, EC 5.3.3.18). Catalysed by 2-(1,2-epoxy-1,2-dihydrophenyl)acetyl-CoA isomerase: HB776_16545, HB776_21545, HB776_28730.
4) 2-Oxepin-2(3H)-ylideneacetyl-CoA <=> 3-Oxo-5,6-dehydrosuberyl-CoA semialdehyde. 2-Oxepin-2(3H)-ylideneacetyl-CoA + H2O <=> 3-Oxo-5,6-dehydrosuberyl-CoA semialdehyde (R09836, EC 3.3.2.12). Catalysed by oxepin-CoA hydrolase / 3-oxo-5,6-dehydrosuberyl-CoA semialdehyde dehydrogenase: paaZ (HB776_16565).
5) 3-Oxo-5,6-dehydrosuberyl-CoA semialdehyde <=> 3-Oxo-5,6-dehydrosuberyl-CoA. 3-Oxo-5,6-dehydrosuberyl-CoA semialdehyde + NADP+ + H2O <=> 3-Oxo-5,6-dehydrosuberyl-CoA + NADPH + H+ (R09820, EC 1.2.1.91). Catalysed by oxepin-CoA hydrolase / 3-oxo-5,6-dehydrosuberyl-CoA semialdehyde dehydrogenase: paaZ.
6) 3-Oxo-5,6-dehydrosuberyl-CoA <=> 5-Carboxy-2-pentenoyl-CoA. 3-Oxo-5,6-dehydrosuberyl-CoA + CoA <=> 5-Carboxy-2-pentenoyl-CoA + Acetyl-CoA (R09839, EC 2.3.1.223). Catalysed by 2-(1,2-epoxy-1,2-dihydrophenyl)acetyl-CoA isomerase: HB776_16545, HB776_21545, HB776_28730.
7) 5-Carboxy-2-pentenoyl-CoA <=> (3S)-3-Hydroxyadipyl-CoA. 5-Carboxy-2-pentenoyl-CoA + H2O <=> (3S)-3-Hydroxyadipyl-CoA (R06942, EC 4.2.1.17). Catalysed by enoyl-CoA hydratase: HB776_04080; 3-hydroxyacyl-CoA dehydrogenase / enoyl-CoA hydratase / 3-hydroxybutyryl-CoA epimerase: HB776_26505, HB776_27915.
8) (3S)-3-Hydroxyadipyl-CoA <=> 3-Oxoadipyl-CoA. (3S)-3-Hydroxyadipyl-CoA + NAD+ <=> 3-Oxoadipyl-CoA + NADH + H+ (R06941, EC 1.1.1.157, 1.1.1.35). Catalysed by 3-hydroxybutyryl-CoA dehydrogenase: HB776_01605, HB776_20720; 3-hydroxyacyl-CoA dehydrogenase / enoyl-CoA hydratase / 3-hydroxybutyryl-CoA epimerase: HB776_26505, HB776_27915.
9) 3-Oxoadipyl-CoA <=> Succinyl-CoA. Succinyl-CoA + Acetyl-CoA <=> CoA + 3-Oxoadipyl-CoA (R00829, EC 2.3.1.16). Catalysed by acetyl-CoA acyltransferase: HB776_09600, HB776_16170, HB776_30710.

## Reaction sequence 55 (genes listed for only part of it)
1) GTP <=> 2,5-Diamino-6-(5-phospho-D-ribosylamino)pyrimidin-4(3H)-one. GTP + 4 H2O <=> Formate + 2,5-Diamino-6-(5-phospho-D-ribosylamino)pyrimidin-4(3H)-one + 2 Orthophosphate (R00425, EC 3.5.4.25). Catalysed by 3,4-dihydroxy 2-butanone 4-phosphate synthase / GTP cyclohydrolase II: ribB (HB776_29000).
2) 2,5-Diamino-6-(5-phospho-D-ribosylamino)pyrimidin-4(3H)-one <=> 5-Amino-6-(5'-phosphoribosylamino)uracil. 2,5-Diamino-6-(5-phospho-D-ribosylamino)pyrimidin-4(3H)-one + H2O <=> 5-Amino-6-(5'-phosphoribosylamino)uracil + Ammonia (R03459, EC 3.5.4.26). Catalysed by diaminohydroxyphosphoribosylaminopyrimidine deaminase / 5-amino-6-(5-phosphoribosylamino)uracil reductase: ribD (HB776_10900).
3) 5-Amino-6-(5'-phosphoribosylamino)uracil <=> 5-Amino-6-(5'-phospho-D-ribitylamino)uracil. 5-Amino-6-(5'-phospho-D-ribitylamino)uracil + NADP+ <=> 5-Amino-6-(5'-phosphoribosylamino)uracil + NADPH + H+ (R03458, EC 1.1.1.193). Catalysed by diaminohydroxyphosphoribosylaminopyrimidine deaminase / 5-amino-6-(5-phosphoribosylamino)uracil reductase: ribD.
4) 5-Amino-6-(5'-phospho-D-ribitylamino)uracil <=> 5-Amino-6-(1-D-ribitylamino)uracil. Reaction R07280. No gene is listed for this step.
5) New starting compound: D-Ribulose 5-phosphate <=> L-3,4-Dihydroxybutan-2-one 4-phosphate. D-Ribulose 5-phosphate <=> L-3,4-Dihydroxybutan-2-one 4-phosphate + Formate (R07281, EC 4.1.99.12). Catalysed by 3,4-dihydroxy 2-butanone 4-phosphate synthase / GTP cyclohydrolase II: ribB.
6) 5-Amino-6-(1-D-ribitylamino)uracil + L-3,4-Dihydroxybutan-2-one 4-phosphate <=> 6,7-Dimethyl-8-(D-ribityl)lumazine. 5-Amino-6-(1-D-ribitylamino)uracil + L-3,4-Dihydroxybutan-2-one 4-phosphate <=> 6,7-Dimethyl-8-(D-ribityl)lumazine + 2 H2O + Orthophosphate (R04457, EC 2.5.1.78). Catalysed by 6,7-dimethyl-8-ribityllumazine synthase: HB776_10890, HB776_28425, HB776_30000.
7) 6,7-Dimethyl-8-(D-ribityl)lumazine <=> Riboflavin. 2 6,7-Dimethyl-8-(D-ribityl)lumazine <=> Riboflavin + 5-Amino-6-(1-D-ribitylamino)uracil (R00066, EC 2.5.1.9). Catalysed by riboflavin synthase: HB776_10895.
8) Riboflavin <=> FMN. ATP + Riboflavin <=> ADP + FMN (R00549, EC 2.7.1.26). Catalysed by riboflavin kinase / FMN adenylyltransferase: HB776_29850.
9) FMN <=> FAD. ATP + FMN <=> Diphosphate + FAD (R00161, EC 2.7.7.2). Catalysed by riboflavin kinase / FMN adenylyltransferase: HB776_29850.

## Reaction sequence 56 (genes listed for only part of it)
1) L-Glutamate <=> L-Glutamyl-tRNA(Glu). tRNA(Glu) + L-Glutamate + ATP <=> L-Glutamyl-tRNA(Glu) + Diphosphate + AMP (R05578, EC 6.1.1.17). Catalysed by glutamyl-tRNA synthetase: HB776_06610.
2) L-Glutamyl-tRNA(Glu) <=> (S)-4-Amino-5-oxopentanoate. Reaction R04109. No gene is listed for this step.
3) (S)-4-Amino-5-oxopentanoate <=> 5-Aminolevulinate. Reaction R02272. No gene is listed for this step.
4) 5-Aminolevulinate <=> Porphobilinogen. 2 5-Aminolevulinate <=> Porphobilinogen + 2 H2O (R00036, EC 4.2.1.24). Catalysed by porphobilinogen synthase: hemB (HB776_10955).
5) Porphobilinogen <=> Hydroxymethylbilane. 4 Porphobilinogen + H2O <=> Hydroxymethylbilane + 4 Ammonia (R00084, EC 2.5.1.61). Catalysed by hydroxymethylbilane synthase: hemC (HB776_20045).
6) Hydroxymethylbilane <=> Uroporphyrinogen III. Hydroxymethylbilane <=> Uroporphyrinogen III + H2O (R03165, EC 4.2.1.75). Catalysed by uroporphyrinogen-III synthase: HB776_03290, HB776_23795.
7) Uroporphyrinogen III <=> Coproporphyrinogen III. Uroporphyrinogen III <=> Coproporphyrinogen III + 4 CO2 (R03197, EC 4.1.1.37). Catalysed by uroporphyrinogen decarboxylase: HB776_19175.
8) Coproporphyrinogen III <=> Protoporphyrinogen IX. Coproporphyrinogen III + Oxygen <=> Protoporphyrinogen IX + 2 CO2 + 2 H2O (R03220, EC 1.3.3.3). Catalysed by coproporphyrinogen III oxidase: hemF (HB776_19170).
9) Protoporphyrinogen IX <=> Protoporphyrin. Protoporphyrinogen IX + 3 Acceptor <=> Protoporphyrin + 3 Reduced acceptor (R12605, EC 1.3.99.-). Catalysed by protoporphyrinogen IX oxidase: hemJ (HB776_24100).
10) Protoporphyrin <=> Heme. Protoporphyrin + Fe2+ <=> Heme + 2 H+ (R00310, EC 4.98.1.1). Catalysed by protoporphyrin/coproporphyrin ferrochelatase: HB776_20295.

## Reaction sequence 57 (genes listed for only part of it)
1) D-Glyceraldehyde 3-phosphate + Pyruvate <=> 1-Deoxy-D-xylulose 5-phosphate. Pyruvate + D-Glyceraldehyde 3-phosphate <=> 1-Deoxy-D-xylulose 5-phosphate + CO2 (R05636, EC 2.2.1.7). Catalysed by 1-deoxy-D-xylulose-5-phosphate synthase: dxs (HB776_18960).
2) 1-Deoxy-D-xylulose 5-phosphate <=> 2-C-Methyl-D-erythritol 4-phosphate. 2-C-Methyl-D-erythritol 4-phosphate + NADP+ <=> 1-Deoxy-D-xylulose 5-phosphate + NADPH + H+ (R05688, EC 1.1.1.267). Catalysed by 1-deoxy-D-xylulose-5-phosphate reductoisomerase: HB776_06565.
3) 2-C-Methyl-D-erythritol 4-phosphate <=> 4-(Cytidine 5'-diphospho)-2-C-methyl-D-erythritol. 2-C-Methyl-D-erythritol 4-phosphate + CTP <=> 4-(Cytidine 5'-diphospho)-2-C-methyl-D-erythritol + Diphosphate (R05633, EC 2.7.7.60). Catalysed by 2-C-methyl-D-erythritol 4-phosphate cytidylyltransferase / 2-C-methyl-D-erythritol 2,4-cyclodiphosphate synthase: HB776_08005.
4) 4-(Cytidine 5'-diphospho)-2-C-methyl-D-erythritol <=> 2-Phospho-4-(cytidine 5'-diphospho)-2-C-methyl-D-erythritol. 4-(Cytidine 5'-diphospho)-2-C-methyl-D-erythritol + ATP <=> 2-Phospho-4-(cytidine 5'-diphospho)-2-C-methyl-D-erythritol + ADP (R05634, EC 2.7.1.148). Catalysed by 4-diphosphocytidyl-2-C-methyl-D-erythritol kinase: HB776_28605.
5) 2-Phospho-4-(cytidine 5'-diphospho)-2-C-methyl-D-erythritol <=> 2-C-Methyl-D-erythritol 2,4-cyclodiphosphate. 2-Phospho-4-(cytidine 5'-diphospho)-2-C-methyl-D-erythritol <=> 2-C-Methyl-D-erythritol 2,4-cyclodiphosphate + CMP (R05637, EC 4.6.1.12). Catalysed by 2-C-methyl-D-erythritol 4-phosphate cytidylyltransferase / 2-C-methyl-D-erythritol 2,4-cyclodiphosphate synthase: HB776_08005.
6) 2-C-Methyl-D-erythritol 2,4-cyclodiphosphate <=> 1-Hydroxy-2-methyl-2-butenyl 4-diphosphate. 2-C-Methyl-D-erythritol 2,4-cyclodiphosphate + 2 Reduced ferredoxin <=> 1-Hydroxy-2-methyl-2-butenyl 4-diphosphate + H2O + 2 Oxidized ferredoxin (R08689, EC 1.17.7.1). Catalysed by (E)-4-hydroxy-3-methylbut-2-enyl-diphosphate synthase: ispG (HB776_27645). Alternatively: 1-Hydroxy-2-methyl-2-butenyl 4-diphosphate + H2O + Oxidized flavodoxin <=> 2-C-Methyl-D-erythritol 2,4-cyclodiphosphate + Reduced flavodoxin (R10859, EC 1.17.7.3). Catalysed by (E)-4-hydroxy-3-methylbut-2-enyl-diphosphate synthase: ispG.
7) 1-Hydroxy-2-methyl-2-butenyl 4-diphosphate <=> Isopentenyl diphosphate. 1-Hydroxy-2-methyl-2-butenyl 4-diphosphate + 2 Reduced ferredoxin + 2 H+ <=> Isopentenyl diphosphate + 2 Oxidized ferredoxin + H2O (R05884, EC 1.17.7.4). Catalysed by 4-hydroxy-3-methylbut-2-en-1-yl diphosphate reductase: ispH (HB776_13740), ispH (HB776_21085).
8) Isopentenyl diphosphate <=> Dimethylallyl diphosphate. Reaction R01123. No gene is listed for this step.

## Reaction sequence 58 (genes listed for only part of it)
1) Malonyl-[acyl-carrier protein] <=> Malonyl-[acp] methyl ester. Reaction R09543. No gene is listed for this step.
2) Malonyl-[acp] methyl ester <=> 3-Ketoglutaryl-[acp] methyl ester. Malonyl-[acp] methyl ester + Malonyl-[acyl-carrier protein] <=> 3-Ketoglutaryl-[acp] methyl ester + CO2 + Acyl-carrier protein (R10115, EC 2.3.1.179, 2.3.1.41). Catalysed by 3-oxoacyl-[acyl-carrier-protein] synthase I: fabB; 3-oxoacyl-[acyl-carrier-protein] synthase II: HB776_05110, HB776_05115, fabF.
3) 3-Ketoglutaryl-[acp] methyl ester <=> 3-Hydroxyglutaryl-[acp] methyl ester. 3-Ketoglutaryl-[acp] methyl ester + NADPH + H+ <=> 3-Hydroxyglutaryl-[acp] methyl ester + NADP+ (R10116, EC 1.1.1.100). Catalysed by 3-oxoacyl-[acyl-carrier protein] reductase: HB776_07940, fabG, HB776_13100, HB776_20225, HB776_20230, HB776_20500, HB776_20765, HB776_21655, HB776_25950.
4) 3-Hydroxyglutaryl-[acp] methyl ester <=> Enoylglutaryl-[acp] methyl ester. 3-Hydroxyglutaryl-[acp] methyl ester <=> Enoylglutaryl-[acp] methyl ester + H2O (R10117, EC 4.2.1.59). Catalysed by 3-hydroxyacyl-[acyl-carrier-protein] dehydratase: HB776_05120, fabZ.
5) Enoylglutaryl-[acp] methyl ester <=> Glutaryl-[acp] methyl ester. Enoylglutaryl-[acp] methyl ester + NADPH + H+ <=> Glutaryl-[acp] methyl ester + NADP+ (R10118, EC 1.3.1.10). Catalysed by enoyl-[acyl-carrier protein] reductase I: fabI.
6) Glutaryl-[acp] methyl ester <=> 3-Ketopimeloyl-[acp] methyl ester. Glutaryl-[acp] methyl ester + Malonyl-[acyl-carrier protein] <=> 3-Ketopimeloyl-[acp] methyl ester + CO2 + Acyl-carrier protein (R10119, EC 2.3.1.179, 2.3.1.41). Catalysed by 3-oxoacyl-[acyl-carrier-protein] synthase I: fabB; 3-oxoacyl-[acyl-carrier-protein] synthase II: HB776_05110, HB776_05115, fabF.
7) 3-Ketopimeloyl-[acp] methyl ester <=> 3-Hydroxypimeloyl-[acp] methyl ester. 3-Ketopimeloyl-[acp] methyl ester + NADPH + H+ <=> 3-Hydroxypimeloyl-[acp] methyl ester + NADP+ (R10120, EC 1.1.1.100). Catalysed by 3-oxoacyl-[acyl-carrier protein] reductase: HB776_07940, fabG, HB776_13100, HB776_20225, HB776_20230, HB776_20500, HB776_20765, HB776_21655, HB776_25950.
8) 3-Hydroxypimeloyl-[acp] methyl ester <=> Enoylpimeloyl-[acp] methyl ester. 3-Hydroxypimeloyl-[acp] methyl ester <=> Enoylpimeloyl-[acp] methyl ester + H2O (R10121, EC 4.2.1.59). Catalysed by 3-hydroxyacyl-[acyl-carrier-protein] dehydratase: HB776_05120, fabZ.
9) Enoylpimeloyl-[acp] methyl ester <=> Pimeloyl-[acyl-carrier protein] methyl ester. Enoylpimeloyl-[acp] methyl ester + NADPH + H+ <=> Pimeloyl-[acyl-carrier protein] methyl ester + NADP+ (R10122, EC 1.3.1.10). Catalysed by enoyl-[acyl-carrier protein] reductase I: fabI.
10) Pimeloyl-[acyl-carrier protein] methyl ester <=> Pimeloyl-[acyl-carrier protein]. Reaction R09725. No gene is listed for this step.

## Reaction sequence 59 (genes listed for only part of it)
1) Acetyl-CoA <=> Acetoacetyl-CoA. Reaction R00238 (HB776_05350, HB776_05730, HB776_06040, HB776_09600, HB776_16170, HB776_26500, HB776_26780, HB776_27745, HB776_27910, HB776_28710, HB776_30710), as in step 28 of reaction sequence 2.
2) Acetoacetyl-CoA <=> (R)-3-Hydroxybutanoyl-CoA. (R)-3-Hydroxybutanoyl-CoA + NADP+ <=> Acetoacetyl-CoA + NADPH + H+ (R01977, EC 1.1.1.36). Catalysed by acetoacetyl-CoA reductase: phbB (HB776_27750).
3) (R)-3-Hydroxybutanoyl-CoA <=> Crotonoyl-CoA. (R)-3-Hydroxybutanoyl-CoA <=> Crotonoyl-CoA + H2O (R03027, EC 4.2.1.55). Catalysed by 3-hydroxybutyryl-CoA dehydratase: HB776_19865.
4) Crotonoyl-CoA <=> (2S)-Ethylmalonyl-CoA. Reaction R09291. No gene is listed for this step.
5) (2S)-Ethylmalonyl-CoA <=> (2R)-Ethylmalonyl-CoA (R09979, EC 5.1.99.1). Catalysed by methylmalonyl-CoA/ethylmalonyl-CoA epimerase: mce.
6) (2R)-Ethylmalonyl-CoA <=> (2S)-Methylsuccinyl-CoA. Reaction R09292. No gene is listed for this step.
7) (2S)-Methylsuccinyl-CoA <=> 2-Methylfumaryl-CoA. Reaction R09293. No gene is listed for this step.
8) 2-Methylfumaryl-CoA <=> L-erythro-3-Methylmalyl-CoA. Reaction R05076. No gene is listed for this step.
9) L-erythro-3-Methylmalyl-CoA <=> Propanoyl-CoA + Glyoxylate. Reaction R00934. No gene is listed for this step.
10) Glyoxylate <=> L-Malyl-CoA. Reaction R00473. No gene is listed for this step.
11) L-Malyl-CoA <=> (S)-Malate. Reaction R10612. No gene is listed for this step.
12) From the product of step 9: Propanoyl-CoA <=> (S)-Methylmalonyl-CoA. Reaction R01859 (HB776_05440, HB776_11655), as in step 1 of reaction sequence 38.
13) (S)-Methylmalonyl-CoA <=> (R)-Methylmalonyl-CoA. Reaction R02765 (mce), as in step 2 of reaction sequence 38.
14) (R)-Methylmalonyl-CoA <=> Succinyl-CoA. Reaction R00833 (scpA, HB776_04195), as in step 3 of reaction sequence 38.

## Reaction sequence 60
1) L-Glutamine <=> Carbamoyl phosphate. 2 ATP + L-Glutamine + HCO3- + H2O <=> 2 ADP + Orthophosphate + L-Glutamate + Carbamoyl phosphate (R00575, EC 6.3.5.5). Catalysed by carbamoyl-phosphate synthase large subunit: carB (HB776_19385); carbamoyl-phosphate synthase small subunit: carA (HB776_16285).
2) Carbamoyl phosphate <=> N-Carbamoyl-L-aspartate. Carbamoyl phosphate + L-Aspartate <=> Orthophosphate + N-Carbamoyl-L-aspartate (R01397, EC 2.1.3.2). Catalysed by aspartate carbamoyltransferase catalytic subunit: HB776_11300.
3) N-Carbamoyl-L-aspartate <=> (S)-Dihydroorotate. (S)-Dihydroorotate + H2O <=> N-Carbamoyl-L-aspartate (R01993, EC 3.5.2.3). Catalysed by dihydroorotase: HB776_09775, HB776_11305, HB776_19950, HB776_21840, allB (HB776_25815).
4) (S)-Dihydroorotate <=> Orotate. (S)-Dihydroorotate + Quinone <=> Orotate + Hydroquinone (R01868, EC 1.3.5.2). Catalysed by dihydroorotate dehydrogenase: HB776_26380.
5) Orotate + 5-Phospho-alpha-D-ribose 1-diphosphate <=> Orotidine 5'-phosphate. Orotidine 5'-phosphate + Diphosphate <=> Orotate + 5-Phospho-alpha-D-ribose 1-diphosphate (R01870, EC 2.4.2.10). Catalysed by orotate phosphoribosyltransferase: HB776_27155.
6) Orotidine 5'-phosphate <=> UMP. Orotidine 5'-phosphate <=> UMP + CO2 (R00965, EC 4.1.1.23). Catalysed by orotidine-5'-phosphate decarboxylase: pyrF (HB776_24305).

## Reaction sequence 61 (genes listed for only part of it)
1) Sulfur-carrier protein <=> Adenylyl-[sulfur-carrier protein]. Reaction R07459. No gene is listed for this step.
2) Adenylyl-[sulfur-carrier protein] <=> Thiocarboxy-[sulfur-carrier protein]. Reaction R07461. No gene is listed for this step.
3) New starting compound: Glycine <=> Iminoglycine. Glycine + Oxygen <=> Iminoglycine + Hydrogen peroxide (R07463, EC 1.4.3.19). Catalysed by glycine oxidase: HB776_01985.
4) 1-Deoxy-D-xylulose 5-phosphate + Iminoglycine + Thiocarboxy-[sulfur-carrier protein] <=> 2-[(2R,5Z)-2-Carboxy-4-methylthiazol-5(2H)-ylidene]ethyl phosphate. 1-Deoxy-D-xylulose 5-phosphate + Iminoglycine + Thiocarboxy-[sulfur-carrier protein] <=> 2-[(2R,5Z)-2-Carboxy-4-methylthiazol-5(2H)-ylidene]ethyl phosphate + Sulfur-carrier protein + 2 H2O (R10247, EC 2.8.1.10). Catalysed by thiazole synthase: HB776_01975.
5) 2-[(2R,5Z)-2-Carboxy-4-methylthiazol-5(2H)-ylidene]ethyl phosphate <=> 2-(2-Carboxy-4-methylthiazol-5-yl)ethyl phosphate. Reaction R09977. No gene is listed for this step.
6) New starting compound: Aminoimidazole ribotide <=> 4-Amino-2-methyl-5-(phosphooxymethyl)pyrimidine. Aminoimidazole ribotide + S-Adenosyl-L-methionine <=> 4-Amino-2-methyl-5-(phosphooxymethyl)pyrimidine + 5'-Deoxyadenosine + L-Methionine + Formate + CO (R03472, EC 4.1.99.17). Catalysed by phosphomethylpyrimidine synthase: thiC (HB776_01965).
7) 4-Amino-2-methyl-5-(phosphooxymethyl)pyrimidine <=> 4-Amino-5-hydroxymethyl-2-methylpyrimidine diphosphate. ATP + 4-Amino-2-methyl-5-(phosphooxymethyl)pyrimidine <=> ADP + 4-Amino-5-hydroxymethyl-2-methylpyrimidine diphosphate (R04509, EC 2.7.4.7). Catalysed by hydroxymethylpyrimidine/phosphomethylpyrimidine kinase: thiD (HB776_14655).
8) 4-Amino-5-hydroxymethyl-2-methylpyrimidine diphosphate + 2-(2-Carboxy-4-methylthiazol-5-yl)ethyl phosphate <=> Thiamin monophosphate. 4-Amino-5-hydroxymethyl-2-methylpyrimidine diphosphate + 2-(2-Carboxy-4-methylthiazol-5-yl)ethyl phosphate <=> Thiamin monophosphate + Diphosphate + CO2 (R10712, EC 2.5.1.3). Catalysed by thiamine-phosphate pyrophosphorylase: HB776_01970, HB776_15690.
9) Thiamin monophosphate <=> Thiamin diphosphate. ATP + Thiamin monophosphate <=> ADP + Thiamin diphosphate (R00617, EC 2.7.4.16). Catalysed by thiamine-monophosphate kinase: thiL (HB776_10880).

## Reaction sequence 62 (genes listed for only part of it)
1) L-Leucine <=> 4-Methyl-2-oxopentanoate. L-Leucine + 2-Oxoglutarate <=> 4-Methyl-2-oxopentanoate + L-Glutamate (R01090, EC 2.6.1.42). Catalysed by branched-chain amino acid aminotransferase: HB776_29965.
2) 4-Methyl-2-oxopentanoate + Enzyme N6-(lipoyl)lysine => [Dihydrolipoyllysine-residue (2-methylpropanoyl)transferase] S-(3-methylbutanoyl)dihydrolipoyllysine. Reaction R07601 then R07602. No gene is listed for this step.
3) [Dihydrolipoyllysine-residue (2-methylpropanoyl)transferase] S-(3-methylbutanoyl)dihydrolipoyllysine <=> 3-Methylbutanoyl-CoA + Enzyme N6-(dihydrolipoyl)lysine. Reaction R04097. No gene is listed for this step.
4) Enzyme N6-(dihydrolipoyl)lysine <=> Enzyme N6-(lipoyl)lysine. Reaction R07618 (lpdA, HB776_23635), as in step 6 of reaction sequence 6.
5) From the product of step 3: 3-Methylbutanoyl-CoA <=> 3-Methylcrotonyl-CoA. 3-Methylbutanoyl-CoA + FAD <=> 3-Methylcrotonyl-CoA + FADH2 (R04095, EC 1.3.8.4, 1.3.8.7). Catalysed by acyl-CoA dehydrogenase: HB776_00510, HB776_05365, HB776_12055, HB776_15065, HB776_18220, HB776_21520, HB776_28750; isovaleryl-CoA dehydrogenase: HB776_15050.
6) 3-Methylcrotonyl-CoA <=> 3-Methylglutaconyl-CoA. ATP + 3-Methylcrotonyl-CoA + HCO3- <=> ADP + Orthophosphate + 3-Methylglutaconyl-CoA (R04138, EC 6.4.1.4). Catalysed by 3-methylcrotonyl-CoA carboxylase alpha subunit: HB776_08315; 3-methylcrotonyl-CoA carboxylase beta subunit: HB776_08320.
7) 3-Methylglutaconyl-CoA <=> (S)-3-Hydroxy-3-methylglutaryl-CoA. Reaction R02085. No gene is listed for this step.
8) (S)-3-Hydroxy-3-methylglutaryl-CoA <=> Acetoacetate. (S)-3-Hydroxy-3-methylglutaryl-CoA <=> Acetyl-CoA + Acetoacetate (R01360, EC 4.1.3.4). Catalysed by hydroxymethylglutaryl-CoA lyase: HB776_08310.

## Reaction sequence 63 (genes listed for only part of it)
1) Chorismate <=> 4-Hydroxybenzoate. Reaction R01302. No gene is listed for this step.
2) 4-Hydroxybenzoate + all-trans-Polyprenyl diphosphate <=> 4-Hydroxy-3-polyprenylbenzoate. all-trans-Polyprenyl diphosphate + 4-Hydroxybenzoate <=> 4-Hydroxy-3-polyprenylbenzoate + Diphosphate (R05000, EC 2.5.1.39). Catalysed by 4-hydroxybenzoate polyprenyltransferase: HB776_29675.
3) 4-Hydroxy-3-polyprenylbenzoate <=> 2-Polyprenylphenol. Reaction R04985. No gene is listed for this step.

The pathway described above: Metabolic pathways - Tardiphaga robiniae
KEGG pathway trb01100
